GCF_020709315.1 (pascalaldo/bigg_models_data): Transport, Outer Membrane Porin
Organism: an organism or community that the file does not name
23 reactions and 2 genes.
The model file names no subsystems; reactions are grouped by the subsystem or pathway that their identifiers have in BiGG, VMH, KEGG or MetaCyc, so a group may be only a fragment of its pathway.

reaction | equation | compartment | EC | gene rule | PMID
CO2 transport via diffusion (extracellular to periplasm) | CO2 [extracellular space] <-> CO2 [periplasm] | several | - | none (spontaneous) | -
Iron (II) transport via diffusion (extracellular to periplasm) | Fe2+ [extracellular space] <-> Fe2+ [periplasm] | several | - | CLOINNGCF_020709315_00415 | -
H2O transport via diffusion (extracellular to periplasm) | H2O [extracellular space] <-> H2O [periplasm] | several | - | none (spontaneous) | -
Methanol transport via diffusion (extracellular to periplasm) | Methanol [extracellular space] <-> Methanol [periplasm] | several | - | none (spontaneous) | -
Magnesium (Mg+2) transport via diffusion (extracellular to periplasm) | Magnesium [extracellular space] <-> Magnesium [periplasm] | several | - | CLOINNGCF_020709315_07360 | -
Ammonia transport via diffusion (extracellular to periplasm) | Ammonium [extracellular space] <-> Ammonium [periplasm] | several | - | none (spontaneous) | -
Oxygen transport via diffusion (extracellular to periplasm) | O2 [extracellular space] <-> O2 [periplasm] | several | - | none (spontaneous) | -
Boundary reactions, extracellular space, both ways: Adenine; 2-Aminoethylphosphonate; N-Acetyl-D-glucosamine(anhydrous)N-Acetylmuramic acid; L-Arginine; Cadmium; Chloride; D-Fructose; D Galactosamine C6H13NO5; Beta D-Galactose; L-alanine-L-glutamate; 2(alpha-D-Mannosyl)-D-glycerate; D-Mannitol; L-Prolinylglycine; Selenate; Trehalose; Zinc.

Genes: CLOINNGCF_020709315_00415, CLOINNGCF_020709315_07360